One subsystem of SRR9220777.asm1 (Gibbons-Lab/2021_microbiome_course_data), a genome-scale metabolic model of an organism or community that the file does not name: 12 reactions and 11 genes.
The model file names no subsystems; reactions are grouped by the subsystem or pathway that their identifiers have in BiGG, VMH, KEGG or MetaCyc, so a group may be only a fragment of its pathway.

1. Beta-glucosidase, EC 3.2.1.21, 3.2.1.74
   Cellobiose + H2O <=> 2 D-Glucose  (cytosol)
   Genes: k141_14_183 or k141_14_187

2. Maltose 6  phosphate glucosidase, EC 3.2.1.122
   H2O + Maltose 6'-phosphate <=> D-Glucose 6-phosphate + D-Glucose  (cytosol)

3. FFSD_2
   H2O + Sucrose 6-phosphate => Beta-D-fructose + D-Glucose 6-phosphate  (cytosol)
   Genes: k141_14_141

4. RXN-12960
   ATP + Maltose <=> ADP + H+ + Alpha-maltose 1-phosphate  (cytosol)
   Genes: k141_17_6

5. Maltosyltransferase  4 units specific
   2 Alpha-maltose 1-phosphate => Glycogen 4 units linear glucan + 2 Phosphate  (cytosol)
   Genes: k141_11_92

6. 1 4 alpha glucan branching enzyme  glyg4n   bglyg4n
   Glycogen 4 units linear glucan => Branching glycogen 4 units  (cytosol)
   Genes: k141_15_317

7. Glycogen debranching enzyme  bglyg4n   glyg4n
   Branching glycogen 4 units => Glycogen 4 units linear glucan  (cytosol)
   Genes: k141_15_289

8. Isoamylase
   Branching glycogen 4 units + H2O => Maltotetraose  (cytosol)
   Genes: k141_15_289

9. Alpha glucosidase, EC 3.2.1.20
   H2O + Maltose => 2 D-Glucose  (cytosol)
   Genes: k141_17_43 or k141_17_6 or k141_22_9

10. Maltose phosphorylase, EC 2.4.1.8
   Maltose + Phosphate => Beta D Glucose 1 phosphate + D-Glucose  (cytosol)

11. PGMT_2
   Beta D Glucose 1 phosphate => D-Glucose 6-phosphate  (cytosol)
   Genes: k141_12_24

12. MNXR86162
   Maltose + Phosphate => H2O + Maltose 6'-phosphate  (cytosol)
   Genes: k141_20_52

Genes: k141_14_183, k141_14_187, k141_14_141, k141_15_317, k141_15_289, k141_17_6, k141_17_43, k141_22_9, k141_11_92, k141_20_52, k141_12_24

Subsystem: Starch and sucrose metabolism